Terpenoid backbone biosynthesis in Limosilactobacillus reuteri MM2-3
Subsystem of MegaModel for ASV00058 from 10 GCFs (ModelSEED/ProjectNotebooks), a genome-scale metabolic model of Limosilactobacillus reuteri MM2-3. It holds 3 reactions and 1 gene.
The model file names no subsystems; reactions are grouped by the subsystem or pathway that their identifiers have in BiGG, VMH, KEGG or MetaCyc, so a group may be only a fragment of its pathway.

1. geranylgeranyltranstransferase, EC 2.5.1.81
   2-trans,6-trans,10-trans-geranylgeranyl diphosphate(3-) + Isopentenyl diphosphate -> all-trans-Pentaprenyl diphosphate + Diphosphate  (cytosol)
   Genes: 585517.3.peg.1507
   MetaNetX MNXR71442

2. trans-pentaprenyltranstransferase, EC 2.5.1.90
   Isopentenyl diphosphate + all-trans-Pentaprenyl diphosphate -> all-trans-Hexaprenyl diphosphate + Diphosphate  (cytosol)
   Genes: 585517.3.peg.1507
   MetaNetX MNXR74519

3. all-trans-Heptaprenyltransferase, EC 2.5.1.90
   all-trans-Heptaprenyl diphosphate + Isopentenyl diphosphate -> all-trans-Octaprenyl diphosphate + Diphosphate  (cytosol)
   MetaNetX MNXR74518